# Cardiolipin Biosynthesis CL(20:3(5Z,8Z,11Z)/20:3(5Z,8Z,11Z)/20:4(5Z,8Z,11Z,14Z)/20:5(5Z,8Z,11Z,14Z,17Z)) (SMP0086671, PW087690)

Organism: Caenorhabditis elegans
Category: Metabolite Pathway / Metabolic

## Description
Cardiolipin (CL) is an important component of the inner mitochondrial membrane where it constitutes about 20% of the total lipid composition. It is essential for the optimal function of numerous enzymes that are involved in mitochondrial energy metabolism (Wikipedia). Cardiolipin biosynthesis occurs mainly in the mitochondria, but there also exists an alternative synthesis route for CDP-diacylglycerol that takes place in the endoplasmic reticulum. This second route may supplement this pathway. All membrane-localized enzymes are coloured dark green in the image. First, dihydroxyacetone phosphate (or glycerone phosphate) from glycolysis is used by the cytosolic enzyme glycerol-3-phosphate dehydrogenase [NAD(+)] to synthesize sn-glycerol 3-phosphate. Second, the mitochondrial outer membrane enzyme glycerol-3-phosphate acyltransferase esterifies an acyl-group to the sn-1 position of sn-glycerol 3-phosphate to form 1-acyl-sn-glycerol 3-phosphate (lysophosphatidic acid or LPA). Third, the enzyme 1-acyl-sn-glycerol-3-phosphate acyltransferase converts LPA into phosphatidic acid (PA or 1,2-diacyl-sn-glycerol 3-phosphate) by esterifying an acyl-group to the sn-2 position of the glycerol backbone. PA is then transferred to the inner mitochondrial membrane to continue cardiolipin synthesis. Fourth, magnesium-dependent phosphatidate cytidylyltransferase catalyzes the conversion of PA into CDP-diacylglycerol. Fifth, CDP-diacylglycerol--glycerol-3-phosphate 3-phosphatidyltransferase synthesizes phosphatidylglycerophosphate (PGP). Sixth, phosphatidylglycerophosphatase and protein-tyrosine phosphatase dephosphorylates PGP to form phosphatidylglycerol (PG). Last, cardiolipin synthase catalyzes the synthesis of cardiolipin by transferring a phosphatidyl group from a second CDP-diacylglycerol to PG.

## Reactions
1. NADH + Dihydroxyacetone phosphate + Hydrogen Ion => NAD + Glycerol 3-phosphate; enzyme: Glycerol-3-phosphate dehydrogenase [NAD(+)], cytoplasmic (gpdh-2)
2. Meadoyl-CoA + Glycerol 3-phosphate => Coenzyme A + LPA(20:3(5Z,8Z,11Z)/0:0); enzyme: Probable glycerol-3-phosphate acyltransferase, mitochondrial (acl-6)
3. Meadoyl-CoA + LPA(20:3(5Z,8Z,11Z)/0:0) => Coenzyme A + PA(20:3(5Z,8Z,11Z)/20:3(5Z,8Z,11Z)); enzyme: Putative 1-acyl-sn-glycerol-3-phosphate acyltransferase acl-1 (acl-1)
4. Transport: PA(20:3(5Z,8Z,11Z)/20:3(5Z,8Z,11Z)) [Mitochondrial Outer Membrane] => PA(20:3(5Z,8Z,11Z)/20:3(5Z,8Z,11Z)) [Mitochondrial Inner Membrane]
5. PA(20:3(5Z,8Z,11Z)/20:3(5Z,8Z,11Z)) + Cytidine triphosphate => CDP-DG(20:3(5Z,8Z,11Z)/20:3(5Z,8Z,11Z)) + Pyrophosphate; enzyme: Phosphatidate cytidylyltransferase (cdgs-1); EC 2.7.7.41
6. CDP-DG(20:3(5Z,8Z,11Z)/20:3(5Z,8Z,11Z)) + Glycerol 3-phosphate => Cytidine monophosphate + PGP(20:3(5Z,8Z,11Z)/20:3(5Z,8Z,11Z)); enzyme: CDP-diacylglycerol--glycerol-3-phosphate 3-phosphatidyltransferase (pgs-1); EC 2.7.8.5
7. Water + PGP(20:3(5Z,8Z,11Z)/20:3(5Z,8Z,11Z)) => PG(20:3(5Z,8Z,11Z)/20:3(5Z,8Z,11Z)) + Phosphate; enzyme: Uncharacterized protein (F13D11.3)
8. PG(20:3(5Z,8Z,11Z)/20:3(5Z,8Z,11Z)) + CDP-DG(20:4(5Z,8Z,11Z,14Z)/20:5(5Z,8Z,11Z,14Z,17Z)) => Cytidine monophosphate + CL(20:3(5Z,8Z,11Z)/20:3(5Z,8Z,11Z)/20:4(5Z,8Z,11Z,14Z)/20:5(5Z,8Z,11Z,14Z,17Z)); enzyme: Probable cardiolipin synthase (CMP-forming) (crls-1)

## Linked pathways
Glycolysis via Dihydroxyacetone phosphate

## Proteins
Probable glycerol-3-phosphate dehydrogenase 2 (gpdh-2, P34517); Probable cardiolipin synthase (CMP-forming) (crls-1, O01916); Uncharacterized protein (F13D11.3, Q19388); CDP-diacylglycerol--glycerol-3-phosphate 3-phosphatidyltransferase (pgs-1, Q9BL79); Phosphatidate cytidylyltransferase (cdgs-1, P53439); Putative 1-acyl-sn-glycerol-3-phosphate acyltransferase acl-1 (acl-1, Q93841); Probable glycerol-3-phosphate acyltransferase, mitochondrial (acl-6, Q22949)

## Metabolites
CDP-DG(20:3(5Z,8Z,11Z)/20:3(5Z,8Z,11Z)); CDP-DG(20:4(5Z,8Z,11Z,14Z)/20:5(5Z,8Z,11Z,14Z,17Z)); CL(20:3(5Z,8Z,11Z)/20:3(5Z,8Z,11Z)/20:4(5Z,8Z,11Z,14Z)/20:5(5Z,8Z,11Z,14Z,17Z)); Coenzyme A; Cytidine monophosphate; Cytidine triphosphate; Dihydroxyacetone phosphate; Glycerol 3-phosphate; Hydrogen Ion; LPA(20:3(5Z,8Z,11Z)/0:0); Meadoyl-CoA; NAD; NADH; PA(20:3(5Z,8Z,11Z)/20:3(5Z,8Z,11Z)); PG(20:3(5Z,8Z,11Z)/20:3(5Z,8Z,11Z)); PGP(20:3(5Z,8Z,11Z)/20:3(5Z,8Z,11Z)); Phosphate; Pyrophosphate; Water

## References
PMID 22409430, PMID 28978773, PMID 26121959, PMID 7906398, PMID 9851916, PMID 24449268